Cardiolipin Biosynthesis CL(8:0/19:0/i-19:0/21:0) (SMP0327804)

Organism: Mus musculus
Category: Metabolite Pathway / Metabolic

Summary:
Cardiolipin (CL) is an important component of the inner mitochondrial membrane where it constitutes about 20% of the total lipid composition. It is essential for the optimal function of numerous enzymes that are involved in mitochondrial energy metabolism (Wikipedia). Cardiolipin biosynthesis occurs mainly in the mitochondria, but there also exists an alternative synthesis route for CDP-diacylglycerol that takes place in the endoplasmic reticulum. This second route may supplement this pathway. All membrane-localized enzymes are coloured dark green in the image. First, dihydroxyacetone phosphate (or glycerone phosphate) from glycolysis is used by the cytosolic enzyme glycerol-3-phosphate dehydrogenase [NAD(+)] to synthesize sn-glycerol 3-phosphate. Second, the mitochondrial outer membrane enzyme glycerol-3-phosphate acyltransferase esterifies an acyl-group to the sn-1 position of sn-glycerol 3-phosphate to form 1-acyl-sn-glycerol 3-phosphate (lysophosphatidic acid or LPA). Third, the enzyme 1-acyl-sn-glycerol-3-phosphate acyltransferase converts LPA into phosphatidic acid (PA or 1,2-diacyl-sn-glycerol 3-phosphate) by esterifying an acyl-group to the sn-2 position of the glycerol backbone. PA is then transferred to the inner mitochondrial membrane to continue cardiolipin synthesis. Fourth, magnesium-dependent phosphatidate cytidylyltransferase catalyzes the conversion of PA into CDP-diacylglycerol. Fifth, CDP-diacylglycerol--glycerol-3-phosphate 3-phosphatidyltransferase synthesizes phosphatidylglycerophosphate (PGP). Sixth, phosphatidylglycerophosphatase and protein-tyrosine phosphatase dephosphorylates PGP to form phosphatidylglycerol (PG). Last, cardiolipin synthase catalyzes the synthesis of cardiolipin by transferring a phosphatidyl group from a second CDP-diacylglycerol to PG. It requires a divalent metal cation cofactor.

References:
PMID 3027100, PMID 3755721, PMID 3015943, PMID 1721057, PMID 16682971, PMID 16141072